Glycerolipid metabolism in Methylocystis bryophila
Subsystem of mbry_add_from_modelseed_4.xml_model (xinlia/BuildGEM), a genome-scale metabolic model of Methylocystis bryophila. It holds 6 reactions.
The model file names no subsystems; reactions are grouped by the subsystem or pathway that their identifiers have in BiGG, VMH, KEGG or MetaCyc, so a group may be only a fragment of its pathway.

1. ATP:glycerol 3-phosphotransferase (rxn00615_c0), EC 2.7.1.30
   Glycerol + ATP => Glycerol-3-phosphate + ADP + H+  (cytosol)

2. Triacylglycerol acylhydrolase (rxn15315_c0), EC 3.1.1.3
   Triglyceride + H2O => 1,2-Diacyl-sn-glycerol + H+ + Fatty acid  (cytosol)

3. 1,2-diacyl-sn-glycerol acylhydrolase (rxn39352_c0)
   H2O + 1,2-Diacyl-sn-glycerol => Glyceride + H+ + Fatty acid  (cytosol)

4. Glycerol:NADP+ oxidoreductase (rxn00765_c0), EC 1.1.1.72, 1.1.1.21, 1.1.1.372, 1.1.1.2
   NADP + Glycerol <=> NADPH + H+ + D-Glyceraldehyde  (cytosol)

5. D-Glyceraldehyde:NAD+ oxidoreductase (rxn01286_c0), EC 1.2.1.3
   H2O + NAD + D-Glyceraldehyde <=> NADH + 2 H+ + Glycerate  (cytosol)

6. acyl-CoA:1-acyl-sn-glycerol-3-phosphate 2-O-acyltransferase (rxn06140_c0), EC 2.3.1.51
   1,2-diacyl-sn-glycerol 3-phosphate + CoA + 2 H+ => 1-Acyl-sn-glycerol 3-phosphate + Acyl-CoA  (cytosol)